Fermentations: Mixed acid in Salmonella enterica subsp. enterica serovar Typhimurium str. LT2
Subsystem of Salmonella_typhimurium_LT2_SEED_model (yw595/SEED), a genome-scale metabolic model of Salmonella enterica subsp. enterica serovar Typhimurium str. LT2. It holds 4 reactions and 4 genes.

1. ATP:acetate phosphotransferase, EC 2.7.2.15
   ATP + Acetate + H+ <-> ADP + Acetylphosphate  (cytosol)
   Genes: (peg.2260) or (peg.3132)

2. Ethanol:NAD+ oxidoreductase, EC 1.1.1.1
   NAD + Ethanol <-> NADH + H+ + Acetaldehyde  (cytosol)
   Genes: peg.1693

3. acetaldehyde:NAD+ oxidoreductase (CoA-acetylating), EC 1.2.1.10
   NAD + CoA + Acetaldehyde <-> NADH + Acetyl-CoA + H+  (cytosol)
   Genes: peg.1693

4. Orthophosphate:oxaloacetate carboxyl-lyase (phosphorylating), EC 4.1.1.31
   Phosphate + Oxaloacetate + 2 H+ <-> H2O + CO2 + Phosphoenolpyruvate  (cytosol)
   Genes: peg.3972